SRR9274781.asm1 (Gibbons-Lab/2021_microbiome_course_data): Energy Production and Conversion
Organism: an organism or community that the file does not name
5 reactions and 4 genes.
The model file names no subsystems; reactions are grouped by the subsystem or pathway that their identifiers have in BiGG, VMH, KEGG or MetaCyc, so a group may be only a fragment of its pathway.

reaction | equation | compartment | EC | gene rule | PMID
Acetyl-CoA synthetase | Acetate + ATP + Coenzyme A => Acetyl-CoA + AMP + Diphosphate | cytosol | - | k141_2601_10 | -
Isocitrate:NADP+ oxidoreductase (decarboxylating) | Isocitrate + Nicotinamide adenine dinucleotide phosphate <=> H+ + Nicotinamide adenine dinucleotide phosphate - reduced + Oxalosuccinate | cytosol | - | k141_3257_278 | -
Oxalosuccinate carboxy-lyase (2-oxoglutarate-forming) | H+ + Oxalosuccinate => 2-Oxoglutarate + CO2 | cytosol | - | k141_3257_278 | -
Phosphofructokinase (s7p) | ATP + Sedoheptulose 7-phosphate => ADP + Sedoheptulose 1,7-bisphosphate + H+ | cytosol | - | k141_3257_253 | -
Succinate dehydrogenase dehydrogenase (menaquinone 8 as acceptor) | Flavin adenine dinucleotide oxidized + 2 H+ + Menaquinone 7 + Succinate => Flavin adenine dinucleotide reduced + Fumarate + Menaquinol 7 | cytosol | - | k141_2433_66 | -